# De Novo Triacylglycerol Biosynthesis TG(20:0/20:1(11Z)/14:1(9Z)) (SMP0019116, PW019991)

Organism: Homo sapiens
Category: Metabolic

## Summary
A triglyceride (TG, triacylglycerol, TAG, or triacylglyceride) is an ester derived from glycerol and three fatty acids. Triglycerides are the main constituents of body fat in humans and other animals, as well as vegetable fat. They are also present in the blood to enable the bidirectional transference of adipose fat and blood glucose from the liver, and are a major component of human skin oils. (Wikipedia) De novo biosynthesis of triglycerides is also known as the phosphatidic acid pathway, and it is mainly associated with the liver and adipose tissue. All membrane-localized enzymes are coloured dark green in the image. First, dihydroxyacetone phosphate (or glycerone phosphate) from glycolysis is used by the cytosolic enzyme glycerol-3-phosphate dehydrogenase [NAD(+)] to synthesize sn-glycerol 3-phosphate. Second, the mitochondrial outer membrane enzyme glycerol-3-phosphate acyltransferase esterifies an acyl-group to the sn-1 position of sn-glycerol 3-phosphate to form 1-acyl-sn-glycerol 3-phosphate (lysophosphatidic acid or LPA). The next three steps are localized to the endoplasmic reticulum membrane. The enzyme 1-acyl-sn-glycerol-3-phosphate acyltransferase converts LPA into phosphatidic acid (1,2-diacyl-sn-glycerol 3-phosphate) by esterifying an acyl-group to the sn-2 position of the glycerol backbone. Next, magnesium-dependent phosphatidate phosphatase catalyzes the conversion of phosphatidic acid into diacylglycerol. Last, the enzyme diacylglycerol O-acyltransferase synthesizes triacylglycerol from diacylglycerol and a fatty acyl-CoA.

## Steps
1. NADH + Dihydroxyacetone phosphate + Hydrogen Ion => NAD + Glycerol 3-phosphate; catalysed by Glycerol-3-phosphate dehydrogenase [NAD(+)], cytoplasmic (GPD1)
2. Eicosanoyl-CoA + Glycerol 3-phosphate => Coenzyme A + LPA(20:0/0:0); catalysed by Glycerol-3-phosphate acyltransferase 1, mitochondrial (GPAM)
3. LPA(20:0/0:0) + Gondoyl-CoA => Coenzyme A + PA(20:0/20:1(11Z)); catalysed by 1-acyl-sn-glycerol-3-phosphate acyltransferase alpha (AGPAT1)
4. PA(20:0/20:1(11Z)) + Water => DG(20:0/20:1(11Z)/0:0) + Phosphate; catalysed by Phosphatidate phosphatase LPIN1 (LPIN1)
5. DG(20:0/20:1(11Z)/0:0) + Myristoleoyl-CoA => Coenzyme A + TG(20:0/20:1(11Z)/14:1(9Z)); catalysed by Diacylglycerol O-acyltransferase 1 (DGAT1)

## Linked pathways
Glycolysis via Dihydroxyacetone phosphate

## Proteins
Glycerol-3-phosphate acyltransferase 1, mitochondrial (GPAM, Q9HCL2); Glycerol-3-phosphate dehydrogenase [NAD(+)], cytoplasmic (GPD1, P21695); 1-acyl-sn-glycerol-3-phosphate acyltransferase alpha (AGPAT1, Q99943); Diacylglycerol O-acyltransferase 1 (DGAT1, O75907); Phosphatidate phosphatase LPIN1 (LPIN1, Q14693)

## Metabolites
Coenzyme A; DG(20:0/20:1(11Z)/0:0); Dihydroxyacetone phosphate; Eicosanoyl-CoA; Glycerol 3-phosphate; Gondoyl-CoA; Hydrogen Ion; LPA(20:0/0:0); Myristoleoyl-CoA; NAD; NADH; PA(20:0/20:1(11Z)); Phosphate; TG(20:0/20:1(11Z)/14:1(9Z)); Water

## References
PMID 18238778, PMID 21873652, PMID 16214399, PMID 8944226, PMID 24549054, PMID 7772607, PMID 14702039, PMID 17974005